KBase model GCF_000180175.2: Nitrogen metabolism
Organism: Plautia stali symbiont
3 reactions and 4 genes.
The model file names no subsystems; reactions are grouped by the subsystem or pathway that their identifiers have in BiGG, VMH, KEGG or MetaCyc, so a group may be only a fragment of its pathway.

- 3 NADH + 5 H+ + Nitrite → 2 H2O + 3 NAD + NH3 in the cytosol. ammonium-hydroxide:NADP+ oxidoreductase (EC 1.6.6.-, 1.7.1.15, 1.7.1.4), encoded by EO5_RS16210.
- H+ + H2CO3 ⇌ H2O + CO2 in the cytosol. carbonate hydro-lyase (carbon-dioxide-forming) (EC 4.2.1.1), encoded by EO5_RS06745 and EO5_RS03885 and EO5_RS11540.
- 3 NADPH + 5 H+ + Nitrite → 2 H2O + 3 NADP + NH3 in the cytosol. Nitrite reductase (NAD(P)H) (EC 1.7.1.4), encoded by EO5_RS16210.